AGORA2 Bacillus subtilis str 168: Pyruvate metabolism
Organism: Bacillus subtilis str 168
20 reactions and 26 genes.

1. aldehyde dehydrogenase (aminoacetaldehyde, nad[c]) (AACGLYDH), EC 1.2.1.3
   Aminoacetaldehyde + H2O + NAD+ <=> Glycine + 2 H+ + NADH  (cytosol)
   Genes: g.423.peg.3680 or g.423.peg.3454 or g.423.peg.3685 or g.423.peg.4070 or g.423.peg.1403

2. 2-Oxogluterate synthase (AKGS), EC 1.2.4.2, 1.8.1.4, 2.3.1.61
   CO2 + NADH + Succinyl-CoA => 2-Oxoglutarate + CoA + NAD+  (cytosol)
   Genes: 224308.1.peg.1941 or 224308.1.peg.1942

3. alcohol dehydrogenase (glycerol) (ALCD19), EC 1.1.1.1
   D-Glyceraldehyde + H+ + NADH <=> Glycerol + NAD+  (cytosol)
   Genes: g.423.peg.2506 or g.423.peg.1839

4. alcohol dehydrogenase (butanol) (ALCD4), EC 1.1.1.-
   butanol + NAD+ <=> Butanal + H+ + NADH  (cytosol)
   Genes: g.423.peg.2464 and g.423.peg.2553

5. Lactaldehyde Dehydrogenase (LCADi), EC 1.2.1.22
   H2O + (S)-lactaldehyde + NAD+ => 2 H+ + L-lactate + NADH  (cytosol)
   Genes: g.423.peg.2071 and g.423.peg.2071

6. S lactate acetaldehyde lyase formate forming (LACL)
   L-lactate => Acetaldehyde + Formate  (cytosol)
   Genes: g.423.peg.3306

7. acetaldehyde dehydrogenase (acetylating) (ACALD), EC 1.2.1.10
   Acetaldehyde + CoA + NAD+ <=> Acetyl-CoA + H+ + NADH  (cytosol)

8. Acetyl-CoA:carbon-dioxide ligase (ADP-forming) (ACCOACL), EC 6.4.1.2
   Acetyl-CoA + Carboxybiotin-carboxyl-carrier protein => Holocarboxylase (biotin covalent bound to Lys residue of apoC) + Malonyl-CoA  (cytosol)
   Genes: (g.423.peg.2770 or g.423.peg.1120) and (g.423.peg.2890 or g.423.peg.1120)

9. phosphotransacetylase (PTAr), EC 2.3.1.8
   Acetyl-CoA + phosphate <=> Acetyl phosphate + CoA  (cytosol)
   Genes: g.423.peg.3415

10. acetate kinase (ACKr), EC 2.7.2.1
   Acetate + ATP <=> Acetyl phosphate + ADP  (cytosol)
   Genes: g.423.peg.2764

11. acylphosphatase (2) (ACYP_2), EC 3.6.1.7
   Acetyl phosphate + H2O => Acetate + H+ + phosphate  (cytosol)
   Genes: g.423.peg.4209

12. L-Lactate dehydrogenase, irreversible (L_LACD)
   2 Ferricytochrome c + L-lactate => 2 Ferrocytochrome C + 2 H+ + Pyruvate  (cytosol)
   Genes: g.423.peg.2511

13. pyruvaldehyde NAD oxidoreductase (MTHGXLDH)
   H2O + methylglyoxal + NAD+ <=> 2 H+ + NADH + Pyruvate  (cytosol)
   Genes: g.423.peg.1963

14. pyruvate oxidase (POX), EC 1.2.2.2
   H2O + Pyruvate + Ubiquinone-8 => Acetate + CO2 + Ubiquinol-8  (cytosol)
   Genes: g.423.peg.3262

15. L-Lactate dehydrogenase (ubiquinone) (L_LACD2), EC 1.1.2.3
   L-lactate + Ubiquinone-8 => Pyruvate + Ubiquinol-8  (cytosol)
   Genes: g.423.peg.2511

16. L-Lactate dehydrogenase (menaquinone) (L_LACD3), EC 1.1.2.3
   L-lactate + Menaquinone 8 => Menaquinol 8 + Pyruvate  (cytosol)
   Genes: g.423.peg.2511

17. Lactaldehyde Dehydrogenase (LCADi_D), EC 1.2.1.23
   H2O + (R)-lactaldehyde + NAD+ => 2 H+ + D-lactate + NADH  (cytosol)
   Genes: g.423.peg.1963

18. Malic Enzyme (NADP) (ME2), EC 1.1.1.40
   L-malate + NADP+ => CO2 + NADPH + Pyruvate  (cytosol)
   Genes: g.423.peg.2073

19. Methylglyoxal Synthase (MGSA), EC 4.2.3.3
   Dihydroxyacetone phosphate => methylglyoxal + phosphate  (cytosol)
   Genes: g.423.peg.1122

20. Lactoylglutathione Lyase (LGTHL), EC 4.4.1.5
   Reduced glutathione + methylglyoxal => (R)-S-lactoylglutathionate(1-)  (cytosol)
   Genes: g.423.peg.2966 or g.423.peg.1309

Genes: g.423.peg.3680, g.423.peg.3454, g.423.peg.3685, g.423.peg.4070, g.423.peg.1403, g.423.peg.2770, g.423.peg.1120, g.423.peg.2890, g.423.peg.2764, g.423.peg.4209, 224308.1.peg.1941, 224308.1.peg.1942, g.423.peg.2506, g.423.peg.1839, g.423.peg.2464, g.423.peg.2553, g.423.peg.3306, g.423.peg.2071, g.423.peg.1963, g.423.peg.2966, g.423.peg.1309, g.423.peg.2511, g.423.peg.2073, g.423.peg.1122, g.423.peg.3262, g.423.peg.3415